Metabolic pathways - Xanthomonas dyei (part 2 of 8)
KEGG pathway xdy01100
Organism: Xanthomonas dyei (Prokaryotes > Bacteria > other Gammaproteobacteria > Xanthomonas)
The steps and any description are KEGG's general ones. This genome's genes are matched to them by orthology.

## Valine/isoleucine biosynthesis, pyruvate => valine / 2-oxobutanoate => isoleucine (module M00019, complete in this genome)
5) 3-Methyl-2-oxobutanoic acid <=> L-Valine. L-Valine + 2-Oxoglutarate <=> 3-Methyl-2-oxobutanoic acid + L-Glutamate (R01214, EC 2.6.1.42). Catalysed by branched-chain amino acid aminotransferase: NYR95_05325.
6) New starting compound: 2-Oxobutanoate <=> (S)-2-Aceto-2-hydroxybutanoate. Pyruvate + 2-Oxobutanoate <=> (S)-2-Aceto-2-hydroxybutanoate + CO2 (R08648, EC 2.2.1.6). Catalysed by acetolactate synthase I/II/III large subunit: ilvG; acetolactate synthase II small subunit: NYR95_18180.
7) (S)-2-Aceto-2-hydroxybutanoate <=> (R)-3-Hydroxy-3-methyl-2-oxopentanoate (R05069, EC 1.1.1.86). Catalysed by ketol-acid reductoisomerase: ilvC.
8) (R)-3-Hydroxy-3-methyl-2-oxopentanoate => (R)-2,3-Dihydroxy-3-methylpentanoate. (R)-2,3-Dihydroxy-3-methylpentanoate + NADP+ <=> (R)-3-Hydroxy-3-methyl-2-oxopentanoate + NADPH + H+ (R05068, EC 1.1.1.86). Catalysed by ketol-acid reductoisomerase: ilvC.
9) (R)-2,3-Dihydroxy-3-methylpentanoate <=> (S)-3-Methyl-2-oxopentanoic acid. (R)-2,3-Dihydroxy-3-methylpentanoate <=> (S)-3-Methyl-2-oxopentanoic acid + H2O (R05070, EC 4.2.1.9). Catalysed by dihydroxy-acid dehydratase: ilvD.
10) (S)-3-Methyl-2-oxopentanoic acid <=> L-Isoleucine. L-Isoleucine + 2-Oxoglutarate <=> (S)-3-Methyl-2-oxopentanoic acid + L-Glutamate (R02199, EC 2.6.1.42). Catalysed by branched-chain amino acid aminotransferase: NYR95_05325.

## Heme biosynthesis, plants and bacteria, glutamate => heme (module M00121, complete in this genome)
1) L-Glutamate <=> L-Glutamyl-tRNA(Glu). tRNA(Glu) + L-Glutamate + ATP <=> L-Glutamyl-tRNA(Glu) + Diphosphate + AMP (R05578, EC 6.1.1.17). Catalysed by glutamyl-tRNA synthetase: gltX (NYR95_15395).
2) L-Glutamyl-tRNA(Glu) <=> (S)-4-Amino-5-oxopentanoate. L-Glutamyl-tRNA(Glu) + NADPH + H+ <=> (S)-4-Amino-5-oxopentanoate + tRNA(Glu) + NADP+ (R04109, EC 1.2.1.70). Catalysed by glutamyl-tRNA reductase: hemA (NYR95_05410).
3) (S)-4-Amino-5-oxopentanoate <=> 5-Aminolevulinate. 5-Aminolevulinate <=> (S)-4-Amino-5-oxopentanoate (R02272, EC 5.4.3.8). Catalysed by glutamate-1-semialdehyde 2,1-aminomutase: hemL (NYR95_17980).
4) 5-Aminolevulinate <=> Porphobilinogen. 2 5-Aminolevulinate <=> Porphobilinogen + 2 H2O (R00036, EC 4.2.1.24). Catalysed by porphobilinogen synthase: hemB (NYR95_21250).
5) Porphobilinogen <=> Hydroxymethylbilane. 4 Porphobilinogen + H2O <=> Hydroxymethylbilane + 4 Ammonia (R00084, EC 2.5.1.61). Catalysed by hydroxymethylbilane synthase: hemC (NYR95_03705).
6) Hydroxymethylbilane <=> Uroporphyrinogen III. Hydroxymethylbilane <=> Uroporphyrinogen III + H2O (R03165, EC 4.2.1.75). Catalysed by uroporphyrinogen-III synthase: NYR95_01225.
7) Uroporphyrinogen III <=> Coproporphyrinogen III. Uroporphyrinogen III <=> Coproporphyrinogen III + 4 CO2 (R03197, EC 4.1.1.37). Catalysed by uroporphyrinogen decarboxylase: hemE (NYR95_07790).
8) Coproporphyrinogen III <=> Protoporphyrinogen IX. Coproporphyrinogen III + Oxygen <=> Protoporphyrinogen IX + 2 CO2 + 2 H2O (R03220, EC 1.3.3.3). Catalysed by coproporphyrinogen III oxidase: hemF (NYR95_21625). Alternatively: Coproporphyrinogen III + 2 S-Adenosyl-L-methionine <=> Protoporphyrinogen IX + 2 CO2 + 2 L-Methionine + 2 5'-Deoxyadenosine (R06895, EC 1.3.98.3). Catalysed by oxygen-independent coproporphyrinogen III oxidase: NYR95_22495.
9) Protoporphyrinogen IX <=> Protoporphyrin. Protoporphyrinogen IX + 3 Acceptor <=> Protoporphyrin + 3 Reduced acceptor (R12605, EC 1.3.99.-). Catalysed by protoporphyrinogen IX oxidase: NYR95_08535.
10) Protoporphyrin <=> Heme. Protoporphyrin + Fe2+ <=> Heme + 2 H+ (R00310, EC 4.98.1.1). Catalysed by protoporphyrin/coproporphyrin ferrochelatase: hemH (NYR95_22265).

## Histidine biosynthesis, PRPP => histidine (module M00026, complete in this genome)
1) 5-Phospho-alpha-D-ribose 1-diphosphate <=> 1-(5-Phospho-D-ribosyl)-ATP. 1-(5-Phospho-D-ribosyl)-ATP + Diphosphate <=> ATP + 5-Phospho-alpha-D-ribose 1-diphosphate (R01071, EC 2.4.2.17). Catalysed by ATP phosphoribosyltransferase: hisG (NYR95_10620).
2) 1-(5-Phospho-D-ribosyl)-ATP <=> Phosphoribosyl-AMP. 1-(5-Phospho-D-ribosyl)-ATP + H2O <=> Phosphoribosyl-AMP + Diphosphate (R04035, EC 3.6.1.31). Catalysed by phosphoribosyl-AMP cyclohydrolase / phosphoribosyl-ATP pyrophosphohydrolase: hisIE (NYR95_10655).
3) Phosphoribosyl-AMP <=> 5-(5-Phospho-D-ribosylaminoformimino)-1-(5-phosphoribosyl)-imidazole-4-carboxamide. Phosphoribosyl-AMP + H2O <=> 5-(5-Phospho-D-ribosylaminoformimino)-1-(5-phosphoribosyl)-imidazole-4-carboxamide (R04037, EC 3.5.4.19). Catalysed by phosphoribosyl-AMP cyclohydrolase / phosphoribosyl-ATP pyrophosphohydrolase: hisIE.
4) 5-(5-Phospho-D-ribosylaminoformimino)-1-(5-phosphoribosyl)-imidazole-4-carboxamide <=> N-(5'-Phospho-D-1'-ribulosylformimino)-5-amino-1-(5''-phospho-D-ribosyl)-4-imidazolecarboxamide (R04640, EC 5.3.1.16). Catalysed by phosphoribosylformimino-5-aminoimidazole carboxamide ribotide isomerase: hisA (NYR95_10645).
5) N-(5'-Phospho-D-1'-ribulosylformimino)-5-amino-1-(5''-phospho-D-ribosyl)-4-imidazolecarboxamide <=> D-erythro-1-(Imidazol-4-yl)glycerol 3-phosphate. N-(5'-Phospho-D-1'-ribulosylformimino)-5-amino-1-(5''-phospho-D-ribosyl)-4-imidazolecarboxamide + L-Glutamine <=> D-erythro-1-(Imidazol-4-yl)glycerol 3-phosphate + 1-(5'-Phosphoribosyl)-5-amino-4-imidazolecarboxamide + L-Glutamate (R04558, EC 4.3.2.10). Catalysed by imidazole glycerol-phosphate synthase subunit HisF: hisF (NYR95_10650); imidazole glycerol-phosphate synthase subunit HisH: hisH (NYR95_10640).
6) D-erythro-1-(Imidazol-4-yl)glycerol 3-phosphate <=> 3-(Imidazol-4-yl)-2-oxopropyl phosphate. D-erythro-1-(Imidazol-4-yl)glycerol 3-phosphate <=> 3-(Imidazol-4-yl)-2-oxopropyl phosphate + H2O (R03457, EC 4.2.1.19). Catalysed by imidazoleglycerol-phosphate dehydratase / histidinol-phosphatase: hisB (NYR95_10635).
7) 3-(Imidazol-4-yl)-2-oxopropyl phosphate <=> L-Histidinol phosphate. L-Histidinol phosphate + 2-Oxoglutarate <=> 3-(Imidazol-4-yl)-2-oxopropyl phosphate + L-Glutamate (R03243, EC 2.6.1.9). Catalysed by histidinol-phosphate aminotransferase: NYR95_09570, hisC (NYR95_10630), NYR95_17995.
8) L-Histidinol phosphate <=> L-Histidinol. L-Histidinol phosphate + H2O <=> L-Histidinol + Orthophosphate (R03013, EC 3.1.3.15). Catalysed by imidazoleglycerol-phosphate dehydratase / histidinol-phosphatase: hisB.
9) L-Histidinol <=> L-Histidinal. L-Histidinol + NAD+ <=> L-Histidinal + NADH + H+ (R03012, EC 1.1.1.23). Catalysed by histidinol dehydrogenase: hisD (NYR95_10625).
10) L-Histidinal <=> L-Histidine. L-Histidinal + H2O + NAD+ <=> L-Histidine + NADH + H+ (R01163, EC 1.1.1.23). Catalysed by histidinol dehydrogenase: hisD.

## Glycolysis (Embden-Meyerhof pathway), glucose => pyruvate (module M00001, complete in this genome)
1) alpha-D-Glucose <=> alpha-D-Glucose 6-phosphate. ATP + alpha-D-Glucose <=> ADP + alpha-D-Glucose 6-phosphate (R01786, EC 2.7.1.2). Catalysed by glucokinase: glk (NYR95_12115), NYR95_16110, NYR95_16455.
2) alpha-D-Glucose 6-phosphate <=> D-Fructose 6-phosphate. Reaction R13199 (pgi), as in step 9 of module M00004.
3) D-Fructose 6-phosphate <=> D-Fructose 1,6-bisphosphate. ATP + D-Fructose 6-phosphate <=> ADP + D-Fructose 1,6-bisphosphate (R00756, EC 2.7.1.11). Catalysed by ATP-dependent phosphofructokinase / diphosphate-dependent phosphofructokinase: NYR95_18085.
4) D-Fructose 1,6-bisphosphate <=> Glycerone phosphate + D-Glyceraldehyde 3-phosphate (R01068, EC 4.1.2.13). Catalysed by fructose-bisphosphate aldolase, class I: NYR95_17460.
5) Glycerone phosphate <=> D-Glyceraldehyde 3-phosphate. D-Glyceraldehyde 3-phosphate <=> Glycerone phosphate (R01015, EC 5.3.1.1). Catalysed by triosephosphate isomerase (TIM): tpiA (NYR95_14635).
6) D-Glyceraldehyde 3-phosphate <=> 3-Phospho-D-glyceroyl phosphate. D-Glyceraldehyde 3-phosphate + Orthophosphate + NAD+ <=> 3-Phospho-D-glyceroyl phosphate + NADH + H+ (R01061, EC 1.2.1.12). Catalysed by glyceraldehyde 3-phosphate dehydrogenase (phosphorylating): gap (NYR95_17505).
7) 3-Phospho-D-glyceroyl phosphate <=> 3-Phospho-D-glycerate. ATP + 3-Phospho-D-glycerate <=> ADP + 3-Phospho-D-glyceroyl phosphate (R01512, EC 2.7.2.3). Catalysed by phosphoglycerate kinase: NYR95_17480.
8) 3-Phospho-D-glycerate <=> 2-Phospho-D-glycerate. 2-Phospho-D-glycerate <=> 3-Phospho-D-glycerate (R01518, EC 5.4.2.11). Catalysed by 2,3-bisphosphoglycerate-dependent phosphoglycerate mutase: gpmA (NYR95_15510).
9) 2-Phospho-D-glycerate <=> Phosphoenolpyruvate. 2-Phospho-D-glycerate <=> Phosphoenolpyruvate + H2O (R00658, EC 4.2.1.11). Catalysed by enolase 1/2/3: eno (NYR95_10055).
10) Phosphoenolpyruvate <=> Pyruvate. ATP + Pyruvate <=> ADP + Phosphoenolpyruvate (R00200, EC 2.7.1.40). Catalysed by pyruvate kinase: pyk (NYR95_17470).

## Lysine biosynthesis, succinyl-DAP pathway, aspartate => lysine (module M00016, complete in this genome)
1) L-Aspartate <=> 4-Phospho-L-aspartate. ATP + L-Aspartate <=> ADP + 4-Phospho-L-aspartate (R00480, EC 2.7.2.4). Catalysed by bifunctional aspartokinase / homoserine dehydrogenase 1: thrA (NYR95_10580); bifunctional diaminopimelate decarboxylase / aspartate kinase: NYR95_15645.
2) 4-Phospho-L-aspartate <=> L-Aspartate 4-semialdehyde. L-Aspartate 4-semialdehyde + Orthophosphate + NADP+ <=> 4-Phospho-L-aspartate + NADPH + H+ (R02291, EC 1.2.1.11). Catalysed by aspartate-semialdehyde dehydrogenase: NYR95_14735.
3) L-Aspartate 4-semialdehyde <=> (2S,4S)-4-Hydroxy-2,3,4,5-tetrahydrodipicolinate. L-Aspartate 4-semialdehyde + Pyruvate <=> (2S,4S)-4-Hydroxy-2,3,4,5-tetrahydrodipicolinate + H2O (R10147, EC 4.3.3.7). Catalysed by 4-hydroxy-tetrahydrodipicolinate synthase: dapA (NYR95_10260).
4) (2S,4S)-4-Hydroxy-2,3,4,5-tetrahydrodipicolinate <=> 2,3,4,5-Tetrahydrodipicolinate. 2,3,4,5-Tetrahydrodipicolinate + NAD+ + H2O <=> (2S,4S)-4-Hydroxy-2,3,4,5-tetrahydrodipicolinate + NADH + H+ (R04198, EC 1.17.1.8). Catalysed by 4-hydroxy-tetrahydrodipicolinate reductase: dapB (NYR95_10780). Alternatively: 2,3,4,5-Tetrahydrodipicolinate + NADP+ + H2O <=> (2S,4S)-4-Hydroxy-2,3,4,5-tetrahydrodipicolinate + NADPH + H+ (R04199, EC 1.17.1.8). Catalysed by 4-hydroxy-tetrahydrodipicolinate reductase: dapB.
5) 2,3,4,5-Tetrahydrodipicolinate <=> N-Succinyl-2-L-amino-6-oxoheptanedioate. Succinyl-CoA + 2,3,4,5-Tetrahydrodipicolinate + H2O <=> CoA + N-Succinyl-2-L-amino-6-oxoheptanedioate (R04365, EC 2.3.1.117). Catalysed by 2,3,4,5-tetrahydropyridine-2,6-dicarboxylate N-succinyltransferase: dapD (NYR95_08685).
6) N-Succinyl-2-L-amino-6-oxoheptanedioate <=> N-Succinyl-LL-2,6-diaminoheptanedioate. N-Succinyl-LL-2,6-diaminoheptanedioate + 2-Oxoglutarate <=> N-Succinyl-2-L-amino-6-oxoheptanedioate + L-Glutamate (R04475, EC 2.6.1.17). Catalysed by acetylornithine/N-succinyldiaminopimelate aminotransferase: NYR95_18025.
7) N-Succinyl-LL-2,6-diaminoheptanedioate <=> LL-2,6-Diaminoheptanedioate. N-Succinyl-LL-2,6-diaminoheptanedioate + H2O <=> Succinate + LL-2,6-Diaminoheptanedioate (R02734, EC 3.5.1.18). Catalysed by succinyl-diaminopimelate desuccinylase: dapE (NYR95_08700).
8) LL-2,6-Diaminoheptanedioate <=> meso-2,6-Diaminoheptanedioate (R02735, EC 5.1.1.7). Catalysed by diaminopimelate epimerase: dapF (NYR95_03775).
9) meso-2,6-Diaminoheptanedioate <=> L-Lysine. meso-2,6-Diaminoheptanedioate <=> L-Lysine + CO2 (R00451, EC 4.1.1.20). Catalysed by diaminopimelate decarboxylase: NYR95_16790; bifunctional diaminopimelate decarboxylase / aspartate kinase: NYR95_15645.

## Riboflavin biosynthesis, plants and bacteria, GTP => riboflavin/FMN/FAD (module M00125, complete in this genome)
1) GTP <=> 2,5-Diamino-6-(5-phospho-D-ribosylamino)pyrimidin-4(3H)-one. GTP + 4 H2O <=> Formate + 2,5-Diamino-6-(5-phospho-D-ribosylamino)pyrimidin-4(3H)-one + 2 Orthophosphate (R00425, EC 3.5.4.25). Catalysed by GTP cyclohydrolase II: ribA (NYR95_20090); 3,4-dihydroxy 2-butanone 4-phosphate synthase / GTP cyclohydrolase II: ribB (NYR95_04530).
2) 2,5-Diamino-6-(5-phospho-D-ribosylamino)pyrimidin-4(3H)-one <=> 5-Amino-6-(5'-phosphoribosylamino)uracil. 2,5-Diamino-6-(5-phospho-D-ribosylamino)pyrimidin-4(3H)-one + H2O <=> 5-Amino-6-(5'-phosphoribosylamino)uracil + Ammonia (R03459, EC 3.5.4.26). Catalysed by diaminohydroxyphosphoribosylaminopyrimidine deaminase / 5-amino-6-(5-phosphoribosylamino)uracil reductase: ribD (NYR95_04500).
3) 5-Amino-6-(5'-phosphoribosylamino)uracil <=> 5-Amino-6-(5'-phospho-D-ribitylamino)uracil. 5-Amino-6-(5'-phospho-D-ribitylamino)uracil + NADP+ <=> 5-Amino-6-(5'-phosphoribosylamino)uracil + NADPH + H+ (R03458, EC 1.1.1.193). Catalysed by diaminohydroxyphosphoribosylaminopyrimidine deaminase / 5-amino-6-(5-phosphoribosylamino)uracil reductase: ribD.
4) 5-Amino-6-(5'-phospho-D-ribitylamino)uracil <=> 5-Amino-6-(1-D-ribitylamino)uracil. 5-Amino-6-(5'-phospho-D-ribitylamino)uracil + H2O <=> 5-Amino-6-(1-D-ribitylamino)uracil + Orthophosphate (R07280, EC 3.1.3.104). Catalysed by FMN hydrolase / 5-amino-6-(5-phospho-D-ribitylamino)uracil phosphatase: NYR95_20930.
5) New starting compound: D-Ribulose 5-phosphate <=> L-3,4-Dihydroxybutan-2-one 4-phosphate. D-Ribulose 5-phosphate <=> L-3,4-Dihydroxybutan-2-one 4-phosphate + Formate (R07281, EC 4.1.99.12). Catalysed by 3,4-dihydroxy 2-butanone 4-phosphate synthase / GTP cyclohydrolase II: ribB.
6) 5-Amino-6-(1-D-ribitylamino)uracil + L-3,4-Dihydroxybutan-2-one 4-phosphate <=> 6,7-Dimethyl-8-(D-ribityl)lumazine. 5-Amino-6-(1-D-ribitylamino)uracil + L-3,4-Dihydroxybutan-2-one 4-phosphate <=> 6,7-Dimethyl-8-(D-ribityl)lumazine + 2 H2O + Orthophosphate (R04457, EC 2.5.1.78). Catalysed by 6,7-dimethyl-8-ribityllumazine synthase: ribH (NYR95_04535).
7) 6,7-Dimethyl-8-(D-ribityl)lumazine <=> Riboflavin. 2 6,7-Dimethyl-8-(D-ribityl)lumazine <=> Riboflavin + 5-Amino-6-(1-D-ribitylamino)uracil (R00066, EC 2.5.1.9). Catalysed by riboflavin synthase: NYR95_04525.
8) Riboflavin <=> FMN. ATP + Riboflavin <=> ADP + FMN (R00549, EC 2.7.1.26). Catalysed by riboflavin kinase / FMN adenylyltransferase: NYR95_06955.
9) FMN <=> FAD. ATP + FMN <=> Diphosphate + FAD (R00161, EC 2.7.7.2). Catalysed by riboflavin kinase / FMN adenylyltransferase: NYR95_06955.

## Methionine salvage pathway (module M00034, complete in this genome)
1) L-Methionine <=> S-Adenosyl-L-methionine. Orthophosphate + Diphosphate + S-Adenosyl-L-methionine <=> ATP + L-Methionine + H2O (R00177, EC 2.5.1.6). Catalysed by S-adenosylmethionine synthetase: metK (NYR95_04840).
2) S-Adenosyl-L-methionine <=> S-Adenosylmethioninamine. S-Adenosyl-L-methionine + H+ <=> S-Adenosylmethioninamine + CO2 (R00178, EC 4.1.1.50). Catalysed by S-adenosylmethionine decarboxylase: speD (NYR95_02935).
3) S-Adenosylmethioninamine <=> 5'-Methylthioadenosine. S-Adenosylmethioninamine + Putrescine <=> 5'-Methylthioadenosine + Spermidine (R01920, EC 2.5.1.16). Catalysed by spermidine synthase: NYR95_09460, speE (NYR95_20735).
4) 5'-Methylthioadenosine <=> 5-Methylthio-D-ribose. Reaction R01401. No gene is listed for this step.
5) 5-Methylthio-D-ribose <=> S-Methyl-5-thio-D-ribose 1-phosphate. Reaction R04143. No gene is listed for this step.
- Alternative to steps 4-5: 5'-Methylthioadenosine <=> S-Methyl-5-thio-D-ribose 1-phosphate. 5'-Methylthioadenosine + Orthophosphate <=> Adenine + S-Methyl-5-thio-D-ribose 1-phosphate (R01402, EC 2.4.2.28). Catalysed by purine-nucleoside/S-methyl-5'-thioadenosine phosphorylase / adenosine deaminase: pgeF (NYR95_16985).
6) S-Methyl-5-thio-D-ribose 1-phosphate <=> S-Methyl-5-thio-D-ribulose 1-phosphate (R04420, EC 5.3.1.23). Catalysed by methylthioribose-1-phosphate isomerase: mtnA (NYR95_09590).
7) S-Methyl-5-thio-D-ribulose 1-phosphate <=> 2,3-Diketo-5-methylthiopentyl-1-phosphate. S-Methyl-5-thio-D-ribulose 1-phosphate <=> 2,3-Diketo-5-methylthiopentyl-1-phosphate + H2O (R07392, EC 4.2.1.109). Catalysed by methylthioribulose-1-phosphate dehydratase: NYR95_10680.
8) 2,3-Diketo-5-methylthiopentyl-1-phosphate <=> 2-Hydroxy-3-keto-5-methylthiopentenyl-1-phosphate. Reaction R07393. No gene is listed for this step.
9) 2-Hydroxy-3-keto-5-methylthiopentenyl-1-phosphate <=> 1,2-Dihydroxy-5-(methylthio)pent-1-en-3-one. Reaction R07394. No gene is listed for this step.
- Alternative to steps 8-9: 2,3-Diketo-5-methylthiopentyl-1-phosphate <=> 1,2-Dihydroxy-5-(methylthio)pent-1-en-3-one. 2,3-Diketo-5-methylthiopentyl-1-phosphate + H2O <=> 1,2-Dihydroxy-5-(methylthio)pent-1-en-3-one + Orthophosphate (R07395, EC 3.1.3.77). Catalysed by enolase-phosphatase E1: mtnC (NYR95_10670).
10) 1,2-Dihydroxy-5-(methylthio)pent-1-en-3-one <=> 4-Methylthio-2-oxobutanoic acid. 1,2-Dihydroxy-5-(methylthio)pent-1-en-3-one + Oxygen <=> 4-Methylthio-2-oxobutanoic acid + Formate (R07364, EC 1.13.11.54). Catalysed by 1,2-dihydroxy-3-keto-5-methylthiopentene dioxygenase: NYR95_10675.
11) 4-Methylthio-2-oxobutanoic acid <=> L-Methionine. 4-Methylthio-2-oxobutanoic acid + L-Glutamate <=> L-Methionine + 2-Oxoglutarate (R07396, EC 2.6.1.57). Catalysed by aromatic-amino-acid transaminase: NYR95_00660.

## Leucine degradation, leucine => acetoacetate + acetyl-CoA (module M00036, complete in this genome)
1) L-Leucine <=> 4-Methyl-2-oxopentanoate. L-Leucine + 2-Oxoglutarate <=> 4-Methyl-2-oxopentanoate + L-Glutamate (R01090, EC 2.6.1.42). Catalysed by branched-chain amino acid aminotransferase: NYR95_05325.
2) 4-Methyl-2-oxopentanoate + Enzyme N6-(lipoyl)lysine => [Dihydrolipoyllysine-residue (2-methylpropanoyl)transferase] S-(3-methylbutanoyl)dihydrolipoyllysine. 4-Methyl-2-oxopentanoate + Thiamin diphosphate <=> 3-Methyl-1-hydroxybutyl-ThPP + CO2 (R07601, EC 1.2.4.4). Catalysed by 2-oxoisovalerate dehydrogenase E1 component subunit alpha: pdhA (NYR95_02690); 2-oxoisovalerate dehydrogenase E1 component subunit beta: NYR95_02685. Then: 3-Methyl-1-hydroxybutyl-ThPP + Enzyme N6-(lipoyl)lysine <=> [Dihydrolipoyllysine-residue (2-methylpropanoyl)transferase] S-(3-methylbutanoyl)dihydrolipoyllysine + Thiamin diphosphate (R07602, EC 1.2.4.4). Catalysed by 2-oxoisovalerate dehydrogenase E1 component subunit alpha: pdhA; 2-oxoisovalerate dehydrogenase E1 component subunit beta: NYR95_02685.
3) [Dihydrolipoyllysine-residue (2-methylpropanoyl)transferase] S-(3-methylbutanoyl)dihydrolipoyllysine <=> 3-Methylbutanoyl-CoA + Enzyme N6-(dihydrolipoyl)lysine. 3-Methylbutanoyl-CoA + Enzyme N6-(dihydrolipoyl)lysine <=> CoA + [Dihydrolipoyllysine-residue (2-methylpropanoyl)transferase] S-(3-methylbutanoyl)dihydrolipoyllysine (R04097, EC 2.3.1.168). Catalysed by 2-oxoisovalerate dehydrogenase E2 component (dihydrolipoyl transacylase): NYR95_02675.
4) Enzyme N6-(dihydrolipoyl)lysine <=> Enzyme N6-(lipoyl)lysine. Reaction R07618 (lpdA), as in step 6 of module M00009.
5) From the product of step 3: 3-Methylbutanoyl-CoA <=> 3-Methylcrotonyl-CoA. 3-Methylbutanoyl-CoA + FAD <=> 3-Methylcrotonyl-CoA + FADH2 (R04095, EC 1.3.8.4). Catalysed by isovaleryl-CoA dehydrogenase: NYR95_01505.
6) 3-Methylcrotonyl-CoA <=> 3-Methylglutaconyl-CoA. ATP + 3-Methylcrotonyl-CoA + HCO3- <=> ADP + Orthophosphate + 3-Methylglutaconyl-CoA (R04138, EC 6.4.1.4). Catalysed by 3-methylcrotonyl-CoA carboxylase alpha subunit: NYR95_01495; 3-methylcrotonyl-CoA carboxylase beta subunit: NYR95_01500.
7) 3-Methylglutaconyl-CoA <=> (S)-3-Hydroxy-3-methylglutaryl-CoA. (S)-3-Hydroxy-3-methylglutaryl-CoA <=> 3-Methylglutaconyl-CoA + H2O (R02085, EC 4.2.1.18). Catalysed by methylglutaconyl-CoA hydratase: NYR95_10740.
8) (S)-3-Hydroxy-3-methylglutaryl-CoA <=> Acetoacetate. (S)-3-Hydroxy-3-methylglutaryl-CoA <=> Acetyl-CoA + Acetoacetate (R01360, EC 4.1.3.4). Catalysed by hydroxymethylglutaryl-CoA lyase: NYR95_10735.

## Deoxyribonucleotide biosynthesis, ADP/GDP/CDP/UDP => dATP/dGTP/dCTP/dUTP (module M00053, complete in this genome)
1) ADP <=> dADP. dADP + Thioredoxin disulfide + H2O <=> Thioredoxin + ADP (R02017, EC 1.17.4.1). Catalysed by ribonucleoside-diphosphate reductase alpha chain: NYR95_21460; ribonucleoside-diphosphate reductase beta chain: NYR95_21455.
2) dADP <=> dATP. ATP + dADP <=> ADP + dATP (R01137, EC 2.7.4.6). Catalysed by nucleoside-diphosphate kinase: ndk (NYR95_11560).
3) New starting compound: GDP <=> dGDP. dGDP + Thioredoxin disulfide + H2O <=> GDP + Thioredoxin (R02019, EC 1.17.4.1). Catalysed by ribonucleoside-diphosphate reductase alpha chain: NYR95_21460; ribonucleoside-diphosphate reductase beta chain: NYR95_21455.
4) dGDP <=> dGTP. ATP + dGDP <=> ADP + dGTP (R01857, EC 2.7.4.6). Catalysed by nucleoside-diphosphate kinase: ndk.
5) New starting compound: CDP <=> dCDP. dCDP + Thioredoxin disulfide + H2O <=> Thioredoxin + CDP (R02024, EC 1.17.4.1). Catalysed by ribonucleoside-diphosphate reductase alpha chain: NYR95_21460; ribonucleoside-diphosphate reductase beta chain: NYR95_21455.
6) dCDP <=> dCTP. ATP + dCDP <=> ADP + dCTP (R02326, EC 2.7.4.6). Catalysed by nucleoside-diphosphate kinase: ndk.
7) New starting compound: UDP <=> dUDP. dUDP + Thioredoxin disulfide + H2O <=> Thioredoxin + UDP (R02018, EC 1.17.4.1). Catalysed by ribonucleoside-diphosphate reductase alpha chain: NYR95_21460; ribonucleoside-diphosphate reductase beta chain: NYR95_21455.
8) dUDP <=> dUTP. ATP + dUDP <=> ADP + dUTP (R02331, EC 2.7.4.6). Catalysed by nucleoside-diphosphate kinase: ndk.

## Siroheme biosynthesis, glutamyl-tRNA => siroheme (module M00846, complete in this genome)
1) L-Glutamyl-tRNA(Glu) <=> (S)-4-Amino-5-oxopentanoate. Reaction R04109 (hemA), as in step 2 of module M00121.
2) (S)-4-Amino-5-oxopentanoate <=> 5-Aminolevulinate. Reaction R02272 (hemL), as in step 3 of module M00121.
3) 5-Aminolevulinate <=> Porphobilinogen. Reaction R00036 (hemB), as in step 4 of module M00121.
4) Porphobilinogen <=> Hydroxymethylbilane. Reaction R00084 (hemC), as in step 5 of module M00121.
5) Hydroxymethylbilane <=> Uroporphyrinogen III. Reaction R03165 (NYR95_01225), as in step 6 of module M00121.
6) Uroporphyrinogen III <=> Precorrin 2. 2 S-Adenosyl-L-methionine + Uroporphyrinogen III <=> 2 S-Adenosyl-L-homocysteine + Precorrin 2 (R03194, EC 2.1.1.107). Catalysed by uroporphyrin-III C-methyltransferase / precorrin-2 dehydrogenase / sirohydrochlorin ferrochelatase: cobA (NYR95_17435); uroporphyrin-III C-methyltransferase: NYR95_01220.
7) Precorrin 2 <=> Sirohydrochlorin. Precorrin 2 + NAD+ <=> Sirohydrochlorin + NADH + H+ (R03947, EC 1.3.1.76). Catalysed by uroporphyrin-III C-methyltransferase / precorrin-2 dehydrogenase / sirohydrochlorin ferrochelatase: cobA; precorrin-2 dehydrogenase: NYR95_11695.
8) Sirohydrochlorin <=> Siroheme. Siroheme + 2 H+ <=> Fe2+ + Sirohydrochlorin (R02864, EC 4.99.1.4). Catalysed by uroporphyrin-III C-methyltransferase / precorrin-2 dehydrogenase / sirohydrochlorin ferrochelatase: cobA.

## Arginine biosynthesis, glutamate => acetylcitrulline => arginine (module M00845, complete in this genome)
1) L-Glutamate <=> N-Acetyl-L-glutamate. Acetyl-CoA + L-Glutamate <=> CoA + N-Acetyl-L-glutamate (R00259, EC 2.3.1.1). Catalysed by bifunctional N-acetylglutamate synthase/kinase: NYR95_12740.
2) N-Acetyl-L-glutamate <=> N-Acetyl-L-glutamate 5-phosphate. ATP + N-Acetyl-L-glutamate <=> ADP + N-Acetyl-L-glutamate 5-phosphate (R02649, EC 2.7.2.8). Catalysed by bifunctional N-acetylglutamate synthase/kinase: NYR95_12740.
3) N-Acetyl-L-glutamate 5-phosphate <=> N-Acetyl-L-glutamate 5-semialdehyde. N-Acetyl-L-glutamate 5-semialdehyde + Orthophosphate + NADP+ <=> N-Acetyl-L-glutamate 5-phosphate + NADPH + H+ (R03443, EC 1.2.1.38). Catalysed by N-acetyl-gamma-glutamyl-phosphate reductase: argC (NYR95_12730).
4) N-Acetyl-L-glutamate 5-semialdehyde <=> N-Acetylornithine. N-Acetylornithine + 2-Oxoglutarate <=> N-Acetyl-L-glutamate 5-semialdehyde + L-Glutamate (R02283, EC 2.6.1.11). Catalysed by acetylornithine/N-succinyldiaminopimelate aminotransferase: NYR95_18025.
5) N-Acetylornithine + Carbamoyl phosphate <=> N-Acetyl-L-citrulline. Carbamoyl phosphate + N-Acetylornithine <=> Orthophosphate + N-Acetyl-L-citrulline (R07245, EC 2.1.3.9). Catalysed by N-acetylornithine carbamoyltransferase: NYR95_12760.
6) N-Acetyl-L-citrulline <=> L-Citrulline. N-Acetyl-L-citrulline + H2O <=> Acetate + L-Citrulline (R09107, EC 3.5.1.16). Catalysed by acetylornithine deacetylase: NYR95_12745.
7) L-Citrulline + L-Aspartate <=> N-(L-Arginino)succinate. ATP + L-Citrulline + L-Aspartate <=> AMP + Diphosphate + N-(L-Arginino)succinate (R01954, EC 6.3.4.5). Catalysed by argininosuccinate synthase: NYR95_12755.
8) N-(L-Arginino)succinate <=> L-Arginine + Fumarate. N-(L-Arginino)succinate <=> Fumarate + L-Arginine (R01086, EC 4.3.2.1). Catalysed by argininosuccinate lyase: NYR95_12725.

## PreQ1 biosynthesis, GTP => 7-Aminomethyl-7-deazaguanine (module M00988, complete in this genome)
1) GTP <=> Formamidopyrimidine nucleoside triphosphate. Reaction R00428 (folE, folE2), as in step 1 of module M00126.
2) Formamidopyrimidine nucleoside triphosphate <=> 2,5-Diaminopyrimidine nucleoside triphosphate. Reaction R05046 (folE, folE2), as in step 2 of module M00126.
3) 2,5-Diaminopyrimidine nucleoside triphosphate <=> 2,5-Diamino-6-(5'-triphosphoryl-3',4'-trihydroxy-2'-oxopentyl)-amino-4-oxopyrimidine. Reaction R05048 (folE, folE2), as in step 3 of module M00126.
4) 2,5-Diamino-6-(5'-triphosphoryl-3',4'-trihydroxy-2'-oxopentyl)-amino-4-oxopyrimidine <=> 7,8-Dihydroneopterin 3'-triphosphate. Reaction R04639 (folE, folE2), as in step 4 of module M00126.
5) 7,8-Dihydroneopterin 3'-triphosphate <=> 6-Carboxy-5,6,7,8-tetrahydropterin. 7,8-Dihydroneopterin 3'-triphosphate + H2O <=> 6-Carboxy-5,6,7,8-tetrahydropterin + Acetaldehyde + Triphosphate (R09959, EC 4.1.2.50). Catalysed by 6-pyruvoyltetrahydropterin/6-carboxytetrahydropterin synthase: queD (NYR95_18935).
6) 6-Carboxy-5,6,7,8-tetrahydropterin <=> 7-Carboxy-7-carbaguanine. 6-Carboxy-5,6,7,8-tetrahydropterin <=> 7-Carboxy-7-carbaguanine + Ammonia (R10002, EC 4.3.99.3). Catalysed by 7-carboxy-7-deazaguanine synthase: queE (NYR95_16570).
7) 7-Carboxy-7-carbaguanine <=> 7-Cyano-7-carbaguanine. 2 ATP + Ammonia + 7-Carboxy-7-carbaguanine <=> 2 AMP + 2 Diphosphate + 7-Cyano-7-carbaguanine (R09978, EC 6.3.4.20). Catalysed by 7-cyano-7-deazaguanine synthase: queC (NYR95_16565).
8) 7-Cyano-7-carbaguanine <=> 7-Aminomethyl-7-carbaguanine. 7-Aminomethyl-7-carbaguanine + 2 NADP+ <=> 7-Cyano-7-carbaguanine + 2 NADPH + 2 H+ (R07605, EC 1.7.1.13). Catalysed by 7-cyano-7-deazaguanine reductase: queF (NYR95_20330).

## Methylcitrate cycle (module M00982, complete in this genome)
1) Oxaloacetate + Propanoyl-CoA <=> 2-Methylcitrate. 2-Methylcitrate + CoA <=> Propanoyl-CoA + Oxaloacetate + H2O (R00931, EC 2.3.3.5). Catalysed by 2-methylcitrate synthase: prpC.
2) 2-Methylcitrate <=> 2-Methyl-trans-aconitate. 2-Methylcitrate <=> 2-Methyl-trans-aconitate + H2O (R11263, EC 4.2.1.117). Catalysed by 2-methylcitrate dehydratase (2-methyl-trans-aconitate forming): acnD (NYR95_06245).
3) 2-Methyl-trans-aconitate <=> (Z)-But-2-ene-1,2,3-tricarboxylate (R11264, EC 5.3.3.-). Catalysed by 2-methylaconitate isomerase: prpF (NYR95_06250).
4) (Z)-But-2-ene-1,2,3-tricarboxylate <=> (2S,3R)-3-Hydroxybutane-1,2,3-tricarboxylate. (2S,3R)-3-Hydroxybutane-1,2,3-tricarboxylate <=> (Z)-But-2-ene-1,2,3-tricarboxylate + H2O (R04425, EC 4.2.1.99). Catalysed by aconitate hydratase 2 / 2-methylisocitrate dehydratase: acnB; aconitate hydratase A / 2-methylisocitrate dehydratase: acnA.
5) (2S,3R)-3-Hydroxybutane-1,2,3-tricarboxylate <=> Succinate. (2S,3R)-3-Hydroxybutane-1,2,3-tricarboxylate <=> Pyruvate + Succinate (R00409, EC 4.1.3.30). Catalysed by isocitrate/methylisocitrate lyase: aceA (NYR95_01465); methylisocitrate lyase: prpB (NYR95_06235).
6) Succinate <=> Fumarate. Reaction R02164 (sdhA, NYR95_12070, sdhC, sdhD), as in step 8 of module M00009.
7) Fumarate <=> (S)-Malate. Reaction R01082 (NYR95_08850, NYR95_09155), as in step 9 of module M00009.
8) (S)-Malate <=> Oxaloacetate. Reaction R00342 (NYR95_05715), as in step 10 of module M00009.

## Shikimate pathway, phosphoenolpyruvate + erythrose-4P => chorismate (module M00022, complete in this genome)
1) Phosphoenolpyruvate + D-Erythrose 4-phosphate <=> 2-Dehydro-3-deoxy-D-arabino-heptonate 7-phosphate. Phosphoenolpyruvate + D-Erythrose 4-phosphate + H2O <=> 2-Dehydro-3-deoxy-D-arabino-heptonate 7-phosphate + Orthophosphate (R01826, EC 2.5.1.54). Catalysed by 3-deoxy-7-phosphoheptulonate synthase: NYR95_03230, NYR95_05685.
2) 2-Dehydro-3-deoxy-D-arabino-heptonate 7-phosphate <=> 3-Dehydroquinate. 2-Dehydro-3-deoxy-D-arabino-heptonate 7-phosphate <=> 3-Dehydroquinate + Orthophosphate (R03083, EC 4.2.3.4). Catalysed by 3-dehydroquinate synthase: aroB (NYR95_07800).
3) 3-Dehydroquinate <=> 3-Dehydroshikimate. 3-Dehydroquinate <=> 3-Dehydroshikimate + H2O (R03084, EC 4.2.1.10). Catalysed by 3-dehydroquinate dehydratase I: NYR95_22175; 3-dehydroquinate dehydratase II: aroQ (NYR95_03170).
4) 3-Dehydroshikimate <=> Shikimate. Shikimate + NADP+ <=> 3-Dehydroshikimate + NADPH + H+ (R02413, EC 1.1.1.25). Catalysed by shikimate dehydrogenase: aroE (NYR95_21235).
5) Shikimate <=> Shikimate 3-phosphate. ATP + Shikimate <=> ADP + Shikimate 3-phosphate (R02412, EC 2.7.1.71). Catalysed by shikimate kinase: NYR95_07805.
6) Shikimate 3-phosphate <=> 5-O-(1-Carboxyvinyl)-3-phosphoshikimate. Phosphoenolpyruvate + Shikimate 3-phosphate <=> Orthophosphate + 5-O-(1-Carboxyvinyl)-3-phosphoshikimate (R03460, EC 2.5.1.19). Catalysed by 3-phosphoshikimate 1-carboxyvinyltransferase: aroA (NYR95_09685).
7) 5-O-(1-Carboxyvinyl)-3-phosphoshikimate <=> Chorismate. 5-O-(1-Carboxyvinyl)-3-phosphoshikimate <=> Chorismate + Orthophosphate (R01714, EC 4.2.3.5). Catalysed by chorismate synthase: aroC (NYR95_14745).

## UDP-MurNAc biosynthesis, Fru-6P => UDP-MurNAc (module M00995, complete in this genome)
1) D-Fructose 6-phosphate <=> D-Glucosamine 6-phosphate. L-Glutamine + D-Fructose 6-phosphate <=> L-Glutamate + D-Glucosamine 6-phosphate (R00768, EC 2.6.1.16). Catalysed by glutamine---fructose-6-phosphate transaminase (isomerizing): NYR95_04205, glmS (NYR95_19040).
2) D-Glucosamine 6-phosphate <=> alpha-D-Glucosamine 1-phosphate. alpha-D-Glucosamine 1-phosphate <=> D-Glucosamine 6-phosphate (R02060, EC 5.4.2.10). Catalysed by phosphoglucosamine mutase: glmM (NYR95_14680).
3) alpha-D-Glucosamine 1-phosphate <=> N-Acetyl-alpha-D-glucosamine 1-phosphate. Acetyl-CoA + alpha-D-Glucosamine 1-phosphate <=> CoA + N-Acetyl-alpha-D-glucosamine 1-phosphate (R05332, EC 2.3.1.157). Catalysed by bifunctional UDP-N-acetylglucosamine pyrophosphorylase / glucosamine-1-phosphate N-acetyltransferase: glmU (NYR95_19090).
4) N-Acetyl-alpha-D-glucosamine 1-phosphate <=> UDP-N-acetyl-alpha-D-glucosamine. UTP + N-Acetyl-alpha-D-glucosamine 1-phosphate <=> Diphosphate + UDP-N-acetyl-alpha-D-glucosamine (R00416, EC 2.7.7.23). Catalysed by bifunctional UDP-N-acetylglucosamine pyrophosphorylase / glucosamine-1-phosphate N-acetyltransferase: glmU.
5) UDP-N-acetyl-alpha-D-glucosamine <=> UDP-N-acetyl-3-(1-carboxyvinyl)-D-glucosamine. Phosphoenolpyruvate + UDP-N-acetyl-alpha-D-glucosamine <=> UDP-N-acetyl-3-(1-carboxyvinyl)-D-glucosamine + Orthophosphate (R00660, EC 2.5.1.7). Catalysed by UDP-N-acetylglucosamine 1-carboxyvinyltransferase: murA (NYR95_08055).
